Mergem of Model Exported from COBRA Toolbox translated to bigg (mergem v1.1.0) (felipeg210303/Bacillus_GEMs_Paper): Purine catabolism
Organism: Bacillus subtilis subsp. subtilis str. 168
4 reactions and 7 genes.
The model file names no subsystems; reactions are grouped by the subsystem or pathway that their identifiers have in BiGG, VMH, KEGG or MetaCyc, so a group may be only a fragment of its pathway.

1. adenine phosphoribosyltransferase, EC 2.4.2.7, 2.4.2.8
   Adenine + 5 Phospho alpha D ribose 1 diphosphate → AMP + Diphosphate  (cytoplasm)
   Genes: apt

2. Allantoate aminohydrolase reversible
   Allantoate + H2O ⇌ Ureidoglycolate + Urea  (cytoplasm)

3. GMP reductase
   GMP + 2 H + Nicotinamide adenine dinucleotide phosphate reduced → IMP + Nicotinamide adenine dinucleotide phosphate + Ammonium  (cytoplasm)
   Genes: guaC

4. xanthine dehydrogenase, EC 1.17.1.4
   H2O + Nicotinamide adenine dinucleotide + Xanthine → H + Nicotinamide adenine dinucleotide reduced + Urate  (cytoplasm)
   Genes: pucB or pucE or pucC or pucA or pucD

Genes: apt, guaC, pucB, pucE, pucC, pucA, pucD